One subsystem of 245018.3 (emmamglass/ProbioticsAndWomensHealth), a genome-scale metabolic model of Anaerostipes hadrus: 3 reactions and 3 genes.
The model file names no subsystems; reactions are grouped by the subsystem or pathway that their identifiers have in BiGG, VMH, KEGG or MetaCyc, so a group may be only a fragment of its pathway.
Identifiers like lyj:FKV23_08795 are KEGG genes, often of other species, which seem to stand in for this genome's matching genes.

reaction | equation | compartment | EC | gene rule | PMID
CTP:3-deoxy-D-manno-octulosonate cytidylyltransferase | CTP + KDO → CMP-KDO + PPi + H+ | cytosol | 2.7.7.38 | lyj:FKV23_08795 | -
Udp-2,3-Bis(3-Hydroxytetradecanoyl)Glucosamine:2,3-Bis-(3-Hydroxytetradecanoyl)-Alpha-D-Glucosaminyl-1-Phosphate 2,3-Bis(3-Hydroxytetradecanoyl)-Glucosaminyltransferase | UDP-2,3-bis(3-hydroxytetradecanoyl)glucosamine + Lipid X ⇌ Lipid A disaccharide + UDP | cytosol | 2.4.1.182 | bacc:BRDCF_p905 | -
Endotoxin Synthesis (myristoyl transferase) | kdo2-lipid a + ACP ⇌ Lauroyl-KDO2-lipid IV(A) + Myristoyl-ACP | cytosol | 2.3.1.- | btrh:F543_17070 | -

Genes: lyj:FKV23_08795, bacc:BRDCF_p905, btrh:F543_17070

Subsystem: Lipopolysaccharide biosynthesis